SRR9274759.asm1 (Gibbons-Lab/2021_microbiome_course_data), a genome-scale metabolic model of an organism or community that the file does not name: subsystems with one or two reactions
The model file names no subsystems; reactions are grouped by the subsystem or pathway that their identifiers have in BiGG, VMH, KEGG or MetaCyc, so a group may be only a fragment of its pathway.

Alternate Carbon
1. 1,3-propanediol dehydrogenase (13PPDH2_1)
   H+ + L-Lactaldehyde + NADPH <-> 1,3-Propanediol + NADP+  (cytosol)
   Genes: k141_138_33
2. Manose epimerase (MANE)
   D-Mannose <-> D-Glucose  (cytosol)

Pantothenate and CoA biosynthesis
1. 2-dehydropantoate formaldehyde-lyase (3-methyl-2-oxobutanoate-forming) (2DHPFALDL), EC 2.1.2.11, 4.1.2.12
   2-Dehydropantoate <-> 3-Methyl-2-oxobutanoate + Formaldehyde  (cytosol)
   Genes: k141_8_66
2. Pantoate---beta-alanine ligase (PBAL), EC 6.3.2.1
   Beta-Alanine + ATP + (R)-Pantoate -> AMP + H+ + (R)-Pantothenate + Diphosphate  (cytosol)
   Genes: k141_183_15

Ubiquinone and other terpenoid-quinone biosynthesis
1. 2 succinyl 6 hydroxy 2 4 cyclohexadiene 1 carboxylate synthase (2S6HCCi), EC 2.2.1.9, 2.5.1.64, 4.1.1.71, 4.1.3.-, 4.2.99.20
   2-Oxoglutarate + H+ + Isochorismate <-> 2-Succinyl-6-hydroxy-2,4-cyclohexadiene-1-carboxylate + CO2 + Pyruvate  (cytosol)
   Genes: k141_156_11
2. R05611 (OPP)
   All-trans-Heptaprenyl diphosphate + Isopentenyl diphosphate -> All-trans-Octaprenyl diphosphate + Diphosphate  (cytosol)

Urea cycle and metabolism of amino groups
1. 4-Aminobutyraldehyde:NAD+ oxidoreductase (4ABUTD), EC 1.2.1.3
   4-Aminobutanal + H2O + NADP+ <-> 4-Aminobutanoate + 2 H+ + NADPH  (cytosol)
   Genes: k141_158_12

Cofactor and Prosthetic Group Biosynthesis, Thiamine Metabolism
1. 4 hydroxy benzyl alcohol dehydrogenase (4HBADH)
   4-Hydroxy-benzyl alcohol + NAD+ <-> 4-Hydroxybenzaldehyde + H+ + NADH  (cytosol)

PHB byosynthesis
1. Acetoacetyl CoA reductase (AACOAR_syn), EC 1.1.1.36
   Acetoacetyl-CoA + H+ + NADPH <-> (R)-3-Hydroxybutyryl-CoA + NADP+  (cytosol)
   Genes: k141_51_19

Pentose and glucuronate interconversions
1. Alpha-N-arabinofuranosidase (ABFA)
   Alpha-L-Arabinan (3 subunits) + 2 H2O -> 3 L-Arabinose  (extracellular space)
   Genes: k141_110_28

Alternate Carbon, Butanediol Metabolism
1. Acetoin dehydrogenase (ACTD2)
   R Acetoin + CoA + NAD+ -> Acetaldehyde + Acetyl-CoA + H+ + NADH  (cytosol)
   Genes: k141_142_41

Vitamins & Cofactor Biosynthesis
1. MNXR85327 (ADOCBIAH), EC 3.5.1.90
   Adenosyl cobinamide + H2O <-> Adenosyl-cobyric acid + 1-Aminopropan-2-ol  (cytosol)

aminophosphonate metabolism
1. 2 aminoethylphosphonate pyruvate transaminase (AEPPYRTA), EC 2.6.1.37
   2-Aminoethylphosphonate + Pyruvate -> Phosphonoacetaldehyde + L-Alanine + H+  (cytosol)
   Genes: k141_151_72
2. Phosphonoacetaldehyde hydrolase (PALDH), EC 3.11.1.1
   Phosphonoacetaldehyde + H2O -> Acetaldehyde + Phosphate  (cytosol)
   Genes: k141_151_71 or k141_151_72

Phosphonate and phosphinate metabolism
1. 2 aminoethylphosphonate pyruvate transaminase (AEPTA)
   2-Aminoethylphosphonate + Pyruvate <-> L-Alanine + Phosphonoacetaldehyde + H+  (cytosol)
   Genes: k141_151_72
2. Phosphonoacetaldehyde hydrolase (PALDP)
   H2O + Phosphonoacetaldehyde -> Acetaldehyde + Phosphate  (cytosol)
   Genes: k141_151_71

Coenzymes and prosthetic groups
1. 4 amino 5 hydroxymethyl 2 methylpyrimidine synthetase (AHMMPS_1)
   5-amino-1-(5-phospho-D-ribosyl)imidazole + H2O -> 4-Amino-5-hydroxymethyl-2-methylpyrimidine + Glycolaldehyde + 0.5 O2 + Phosphate  (cytosol)
   Genes: k141_176_7
2. Biotin synthase (BTS_1), EC 2.8.1.6
   Dethiobiotin + 2 Sulfur -> Biotin + Hydrogen sulfide  (cytosol)
   Genes: k141_8_36

Amino acid metabolism: Cysteine and Methionine metabolism
1. O-aceytlhomoserine thiol lyase (AHSERL2_1)
   O Acetyl L homoserine + Hydrogen sulfide -> Acetate + L-Homocysteine + H+  (cytosol)
   Genes: k141_20_32

Purine metabolism (De novo)
1. Phosphoribosylaminoimidazole carboxylase  ATP dependent (AIRC1)
   5-amino-1-(5-phospho-D-ribosyl)imidazole + ATP + CO2 + H2O -> 5-amino-1-(5-phospho-D-ribosyl)imidazole-4-carboxylate + ADP + 2 H+ + Phosphate  (cytosol)
   Genes: k141_83_25
2. Phosphoribosylamine---glycine ligase (PPRGL), EC 6.3.4.13
   ATP + Glycine + 5-Phospho-beta-D-ribosylamine <-> ADP + N1-(5-Phospho-D-ribosyl)glycinamide + H+ + Phosphate  (cytosol)
   Genes: k141_142_56

IMP Biosynthesis
1. Phosphoribosylaminoimidazole carboxylase (AIRCr), EC 4.1.1.21
   5-amino-1-(5-phospho-D-ribosyl)imidazole + CO2 <-> 5-amino-1-(5-phospho-D-ribosyl)imidazole-4-carboxylate + H+  (cytosol)
   Genes: k141_83_25 or (k141_83_25 and k141_8_42)

Glycerolipid metabolism
1. Alcohol dehydrogenase  glycerol  NADP (ALCD19y), EC 1.1.1.2, 1.1.1.21, 1.1.1.372, 1.1.1.72
   D-Glyceraldehyde + H+ + NADPH <-> Glycerol + NADP+  (cytosol)
   Genes: k141_132_31 or k141_143_3 or k141_93_16
2. D-Glyceraldehyde dehydrogenase (GLYALDDr), EC 1.2.1.3
   D-Glyceraldehyde + H2O + NAD+ -> (R)-Glycerate + 2 H+ + NADH  (cytosol)
   Genes: k141_158_12

1 2 Propanediol Catabolism
1. Alcohol dehydrogenase Propanal (ALCD3ir), EC 1.1.1.1, 1.1.1.2, 1.1.1.202, 1.1.1.21, 1.1.1.51
   H+ + NADH + Propanal <-> NAD+ + 1-Propanol  (cytosol)
   Genes: k141_143_3

Sulfur metabolism
1. Aminoacetaldehyde oxidation (ALDD31)
   Aminoacetaldehyde + H2O + NAD+ <-> Glycine + 2 H+ + NADH  (cytosol)
   Genes: k141_158_12
2. Adenosine 5'-phosphosulfate reductase; (APSR), EC 1.8.4.10
   Adenosine 5'-phosphosulfate + Reduced thioredoxin -> AMP + 2 H+ + Sulfite + Oxidized thioredoxin  (cytosol)
   Genes: k141_132_138 or k141_149_14 or k141_38_25

Phenylalanine, tyrosine and tryptophan biosynthesis
1. Anthranilate synthase 2 (ANS2), EC 4.1.3.27
   Chorismate + Ammonium -> Anthranilate + H2O + H+ + Pyruvate  (cytosol)
   Genes: k141_110_60 or k141_110_61 or (k141_110_60 and k141_110_61)
2. L-Arogenate hydro-lyase (AROH), EC 4.2.1.51, 4.2.1.91
   L-Arogenate -> CO2 + H2O + L-Phenylalanine  (cytosol)
   Genes: k141_126_30

beta-Alanine metabolism
1. Nalpha-(beta-alanyl)-L-histidine hydrolase IR (NBAHH_ir)
   L-Carnosine + H2O -> Beta-Alanine + L-Histidine  (cytosol)
   Genes: k141_132_141
2. B alanine pyruvate aminotransferase (APATr), EC 2.6.1.18
   Beta-Alanine + Pyruvate <-> L-Alanine + Malonate semialdehyde  (cytosol)
   Genes: k141_8_35

Alanine, aspartate and glutamate metabolism
1. Aspartate 4-decarboxylase (ASP4DC), EC 4.1.1.12
   L-Aspartate + H+ -> L-Alanine + CO2  (cytosol)
   Genes: k141_132_16

Nicotinate and nicotinamide metabolism
1. L-aspartate oxidase (ASPO2), EC 1.4.1.21
   L-Aspartate + NAD+ -> 2 H+ + Iminoaspartate + NADH  (cytosol)
   Genes: k141_142_37 or k141_3_46
2. L-aspartate oxidase (ASPO2y), EC 1.4.1.21
   L-Aspartate + NADP+ -> 2 H+ + Iminoaspartate + NADPH  (cytosol)
   Genes: k141_142_37 or k141_3_46

Alternate Carbon and Nitrogen source, Amines and Polyamines Metabolism
1. Betaine-aldehyde dehydrogenase (BETALDHy), EC 1.2.1.8
   Betaine aldehyde + H2O + NADP+ -> Glycine betaine + 2 H+ + NADPH  (cytosol)
   Genes: k141_158_12
2. CHOLINE-SULFATASE-RXN (CHOLSH), EC 3.1.6.6
   Choline sulfate + H2O -> Choline + H+ + Sulfate  (cytosol)
   Genes: k141_163_52

Cell Envelope Biosynthesis, Cellulose Metabolism
1. Beta glucosidase  periplasmic (BGLApp)
   Cellobiose + H2O -> 2 D-Glucose  (periplasm)
   Genes: k141_77_14

Alternate Carbon and Nitrogen source, Nucleotide Metabolism
1. Beta ureidopropionase (BUP)
   3-Ureidoisobutyrate + H2O + 2 H+ -> L-3-Amino-isobutanoate + CO2 + Ammonium  (cytosol)

Other Amino Acid Metabolism
1. Choline dehydrogenase (CHOLD), EC 1.1.1.1
   Choline + NAD+ -> Betaine aldehyde + H+ + NADH  (cytosol)
   Genes: k141_143_3

Other function
1. Choline dehydrogenase  FAD dependent (CHOLD2), EC 1.1.99.1
   Choline + FAD -> Betaine aldehyde + FADH2  (cytosol)
   Genes: k141_143_3

Aromatic Compounds Degradation, Phenylacetyl CoA Catabolom
1. Cytochrome c reductase  pqq dependent (CYO4pp)
   2 Ferricytochrome c C42H52FeN8O6S2 [cytosol] + Reduced pyrroloquinoline-quinone [periplasm] -> 2 Ferrocytochrome c C42H53FeN8O6S2 [cytosol] + Pyrroloquinoline-quinone [periplasm]

Alternate Carbon and Nitrogen source, D Amino acids Metabolism
1. D Amino acid dehydrogenase  D met (DAAD4)
   FAD + H2O + D-Methionine -> 2-keto-4-methylthiobutyrate + FADH2 + Ammonium  (cytosol)

Alternate Carbon and Nitrogen source, Ectoine Metabolism
1. DABA aminotransferase (DABAAT2)
   L-2,4-Diaminobutanoate + 2-Oxoglutarate + H+ <-> L-Aspartate 4-semialdehyde + L-Glutamate  (cytosol)

Pyrimidine Biosynthesis
1. Dihydoorotic acid dehydrogenase (DHORD_NAD), EC 1.3.1.14
   NADH + Orotate + H+ -> (S)-Dihydroorotate + NAD+  (cytosol)
   Genes: k141_86_4

Alternate Carbon, Ascorbate and Aldarate Metabolism
1. 2 5 diketo D gluconate reductase (DKGLCNR3)
   2,5-diketo-D-gluconate + H+ + NADPH -> 2-Dehydro-D-gluconate + NADP+  (cytosol)
2. Ketoglutarate semialdehyde dehydrogenase (DOPDH)
   2 5 Dioxopentanoate + H2O + NADP+ <-> 2-Oxoglutarate + 2 H+ + NADPH  (cytosol)

Methionine Salvage
1. Enolase-phosphatase E1 (ENOPH), EC 3.1.3.77
   2,3-diketo-5-methylthio-1-phosphopentane + H2O -> 1,2-Dihydroxy-5-(methylthio)pent-1-en-3-one + Phosphate  (cytosol)

Energy Metabolism
1. Menaquinone:FAD oxidoreductase (FADMQOR)
   FADH2 + Menaquinone 8 -> FAD + Menaquinol 8  (cytosol)
   Genes: k141_187_12 or (k141_187_11 and k141_187_12)

Methane metabolism
1. Formate dehydrogenase (FDH), EC 1.2.1.2
   Formate + NAD+ -> CO2 + NADH  (cytosol)
   Genes: k141_141_10 or k141_158_12

Phosphate and sulfur
1. FMN dependent monooxygenase  hexanesulfonate (FDMO3_1)
   Flavin mononucleotide reduced C17H21N4O9P + Hexanesulfonate + O2 -> FMN C17H19N4O9P + H2O + H+ + Hexanal + Sulfite  (cytosol)
2. FMN dependent monooxygenase  taurine (FDMO4_1)
   Flavin mononucleotide reduced C17H21N4O9P + O2 + Taurine -> Aminoacetaldehyde C2H5NO + FMN C17H19N4O9P + H2O + H+ + Sulfite  (cytosol)

Oxidoreduction of electron transfer metabolites
1. FNRR3
   Oxidized ferredoxin + Hydrogen -> Reduced ferredoxin + 2 H+  (cytosol)
   Genes: k141_73_5

Cholesterol metabolism
1. Farnesyltranstransferase (FRTT), EC 2.5.1.29
   Farnesyl diphosphate + Isopentenyl diphosphate -> Geranylgeranyl diphosphate + Diphosphate  (cytosol)
   Genes: k141_47_39 or k141_4_11 or k141_93_25

Vitamin B12 and protoheme metabolism
1. GDOCBIK
   Adenosyl cobinamide + GTP <-> Adenosyl cobinamide phosphate + GDP + H+  (cytosol)
   Genes: k141_114_61

Putative Transporters
1. D-glucarate transport via proton symport, reversible (GLCRt2r)
   D-Glucarate [extracellular space] + H+ [extracellular space] -> D-Glucarate [cytosol] + H+ [cytosol]
   Genes: k141_158_7
2. 4-aminobutyrate/glutamate antiport (GLUABUTt7)
   4-Aminobutanoate [cytosol] + L-Glutamate [extracellular space] <-> 4-Aminobutanoate [extracellular space] + L-Glutamate [cytosol]
   Genes: k141_120_33

Glucan Metabolism
1. Glucan hydrolysis by beta-1,4- and beta-1,3 glucosidase (GLS)
   Beta-1,3/1,4-glucan (Barley, n=4, Glc beta1->3,4 Glc) + 3 H2O -> 4 D-Glucose  (cytosol)
   Genes: k141_156_31 or k141_77_14
2. Glucan hydrolysis by beta-1,4- and beta-1,3 glucosidase (GLS2)
   Beta-1,3/1,4-glucan (Barley, n=6, Glc beta1->3,4 Glc) + 5 H2O -> 6 D-Glucose  (cytosol)
   Genes: k141_156_31 or k141_77_14

Photorespiration/Glyoxylate Degredation
1. Gylcine dehydrogenase (deamidating) (GLYDHDA)
   Glyoxylate + H+ + NADH + Ammonium -> Glycine + H2O + NAD+  (cytosol)
   Genes: k141_163_33

Calvin cycle/Pentose phosphate pathway
1. Glyoxalase I; Ni-dependent (GLYOX_1), EC 4.4.1.5
   (R)-S-Lactoylglutathione <-> Reduced glutathione + Methylglyoxal  (cytosol)

Glutathione metabolism
1. Glutathione peroxidase (GTHPe), EC 1.11.1.9
   2 Reduced glutathione + Hydrogen peroxide -> Oxidized glutathione + 2 H2O  (extracellular space)
   Genes: k141_118_11
2. Glutathione peridoxase (GTHPi), EC 1.11.1.9
   2 Reduced glutathione + Hydrogen peroxide -> Oxidized glutathione + 2 H2O  (cytosol)
   Genes: k141_118_11 or k141_93_9

Phenylacetyl-CoA pathway
1. 3-hydroxyadipyl-CoA dehydrogenase (HADPCOADH)
   (3S)-3-Hydroxyadipyl-CoA -> Hydrogen + 3-Oxoadipyl-CoA  (cytosol)
   Genes: k141_156_12

Nitrite metabolism
1. Hydroxylamine reductase (HAMR), EC 1.7.1.10, 1.7.99.1
   2 H+ + Hydroxylamine + NADH <-> H2O + NAD+ + Ammonium  (cytosol)
   Genes: k141_151_97
2. NTRARz
   Nitrate + Reduced thioredoxin -> H2O + Nitrite + Oxidized thioredoxin  (cytosol)
   Genes: k141_93_9

Teichoic acid biosynthesis
1. Trans-hexaprenyltranstransferase (HEXTT), EC 2.5.1.-
   All trans Hexaprenyl diphosphate + Isopentenyl diphosphate -> All-trans-Heptaprenyl diphosphate + Diphosphate  (cytosol)
   Genes: k141_47_39

Sulfite metabolism
1. 3-Mercaptopyruvate:Cyanide Sulfurtransferase (HMR_6515)
   Mercaptopyruvate + Sulfite -> Pyruvate + Thiosulfate  (cytosol)

Citrate cycle (TCA cycle)
1. Isocitrate dehydrogenase (NAD) (ICDHx), EC 1.1.1.286, 1.1.1.41
   Isocitrate + NAD+ <-> 2-Oxoglutarate + CO2 + NADH  (cytosol)
   Genes: k141_4_32

Fatty acid elongation
1. B-ketoacyl synthetase (palmitate, n-C16:0) (KAS8), EC 2.3.1.41, 2.3.1.85
   Acetyl-CoA + 20 H+ + 7 Malonyl CoA + 14 NADPH -> 7 CO2 + 8 CoA + 6 H2O + Hexadecanoate (n-C16:0) + 14 NADP+  (cytosol)
   Genes: (k141_134_33 and k141_142_105) or (k141_142_105 and k141_171_35 and k141_51_19) or (k141_134_33 and k141_142_105 and k141_171_35 and k141_3_19 and k141_51_19)

Channel-type facilitator
1. Potassium transport out via proton antiport (Kt3r)
   H+ [extracellular space] + Potassium [cytosol] -> H+ [cytosol] + Potassium [extracellular space]
   Genes: k141_1_13
2. Cation Diffusion Facilitator (Cdf) Tcdb:2.A.4.2.3 (r2465_1)
   Zinc [extracellular space] -> Zinc [cytosol]
   Genes: k141_141_18 or k141_142_64 or k141_20_41 or k141_93_10

Laminarine Metabolism
1. Laminaribiase (LMN2)
   H2O + Laminaribiose -> 2 D-Glucose  (cytosol)
   Genes: k141_77_14

Membrane Metabolism
1. MCBTS3
   ATP + (R)-3-Hydroxybutanoate + 2 L-Lysine + 2 NADP+ + 3.5 O2 + Octanoyl-CoA (n-C8:0CoA) + Salicylate + L-Serine -> ADP + Carboxymycobactin T (R=8 carbon, final carbon is carboxyl group) + CO2 + CoA + 5 H2O + 2 H+ + 2 NADPH + Phosphate  (cytosol)
   Genes: k141_132_28 and k141_171_35

Photosynthesis
1. Mehler reaction (MEHLER), EC 1.6.3.2
   H+ + NADPH + 0.5 O2 -> H2O + NADP+  (cytosol)
   Genes: k141_4_65

Cofactor and Prosthetic Group Biosynthesis, Terpenoid backbone biosynthesis
1. 2-C-methyl-D-erythritol 4-phosphate cytidylyltransferase (MEPCT_1)
   2-C-methyl-D-erythritol 4-phosphate + CTP + H+ -> 4-(cytidine 5'-diphospho)-2-C-methyl-D-erythritol + Diphosphate  (cytosol)
   Genes: k141_71_15

Cell Wall/Membrane/Envelope Metabolism
1. Myo-inositol 1-phosphatase (MI1PP_1)
   H2O + 1D-myo-Inositol 1-phosphate -> Myo-Inositol + Phosphate  (cytosol)
   Genes: k141_86_20
2. UDP-N-acetylglucosamine 1-carboxyvinyltransferase (UAGCVT_1)
   Phosphoenolpyruvate + UDP-N-acetyl-D-glucosamine -> Phosphate + UDP-N-acetyl-3-O-(1-carboxyvinyl)-D-glucosamine  (cytosol)
   Genes: k141_190_58

Inositol Metabolism
1. Methylmalonate-semialdehyde dehydrogenase (malonic semialdehyde) (MMSAD3), EC 1.2.1.18, 1.2.1.27
   CoA + Malonate semialdehyde + NAD+ -> Acetyl-CoA + CO2 + NADH  (cytosol)
   Genes: k141_177_32

Cofactor biosynthesis: Folate biosynthesis
1. 5, 10 methylenetetrahydrofolate reductase NADPH (MTHFR3_1), EC 1.5.1.20
   2 H+ + 5,10-Methylenetetrahydrofolate + NADPH -> 5-Methyltetrahydrofolate + NADP+  (cytosol)
   Genes: k141_115_103 or k141_70_24

Respiratory chain
1. NDH 1 (NDH_1)
   3 H+ [cytosol] + Menaquinone 6 [cytosol] + NADPH [cytosol] -> 2 H+ [extracellular space] + Menaquinol 6 [cytosol] + NADP+ [cytosol]
   Genes: k141_1_11 and k141_1_13 and k141_1_17 and k141_1_18 and k141_1_19 and k141_1_20

Other
1. Ammomnium proton dissociation (NH3c)
   H+ + Ammonia <-> Ammonium  (cytosol)
   Genes: none (spontaneous)

Biomass and maintenance functions
1. Nucleoside-triphosphatase (ATP) (NTP1), EC 3.6.1.15, 3.6.1.3, 3.6.1.5, 3.6.1.8, 3.6.3.1, 3.6.3.10, 3.6.3.11, 3.6.3.12, 3.6.3.14, 3.6.3.15, 3.6.3.16, 3.6.3.17, 3.6.3.18, 3.6.3.19, 3.6.3.2, 3.6.3.20, 3.6.3.21, 3.6.3.22, 3.6.3.23, 3.6.3.24, 3.6.3.25, 3.6.3.26, 3.6.3.27, 3.6.3.28, 3.6.3.29, 3.6.3.3, 3.6.3.30, 3.6.3.31, 3.6.3.32, 3.6.3.33, 3.6.3.34, 3.6.3.35, 3.6.3.36, 3.6.3.37, 3.6.3.38, 3.6.3.39, 3.6.3.4, 3.6.3.40, 3.6.3.41, 3.6.3.42, 3.6.3.43, 3.6.3.44, 3.6.3.46, 3.6.3.47, 3.6.3.48, 3.6.3.49, 3.6.3.5, 3.6.3.50, 3.6.3.51, 3.6.3.52, 3.6.3.53, 3.6.3.54, 3.6.3.6, 3.6.3.7, 3.6.3.8, 3.6.3.9, 3.6.4.1, 3.6.4.10, 3.6.4.11, 3.6.4.12, 3.6.4.13, 3.6.4.2, 3.6.4.3, 3.6.4.4, 3.6.4.5, 3.6.4.6, 3.6.4.7, 3.6.4.8, 3.6.4.9
   ATP + H2O -> ADP + H+ + Phosphate  (cytosol)
   Genes: k141_132_154 or k141_38_45
2. ATP maintenance requirement (ATPM), EC 3.6.1.15, 3.6.1.3, 3.6.1.5
   ATP + H2O -> ADP + H+ + Phosphate  (cytosol)

Porphyrin and chlorophyll metabolism
1. PC2DHG
   Dihydrosirohydrochlorin + NADP+ -> H+ + NADPH + Sirohydrochlorin  (cytosol)
   Genes: k141_115_88

Gluconeogenesis
1. Pyruvate dehydrogenase (dihydrolipoamide) reversible (PDHbr), EC 2.3.1.12, 2.3.1.168
   S-Acetyldihydrolipoamide + CoA <-> Acetyl-CoA + Dihydrolipoamide  (cytosol)

Vitamin B6 metabolism
1. Pyridoxamine-pyruvic transaminase (PDYXPT_c)
   Pyridoxamine + Pyruvate <-> L-Alanine + Pyridoxal  (cytosol)
2. Pyridoxine:NADP+ 4-oxidoreductase (PYDXOR), EC 1.1.1.65
   H+ + NADPH + Pyridoxal -> NADP+ + Pyridoxine  (cytosol)
   Genes: k141_140_9

Glyoxylate Biosynthesis
1. PHCHGS
   L 1 Pyrroline 3 hydroxy 5 carboxylate + H2O + H+ <-> L 4 Hydroxyglutamate semialdehyde  (cytosol)

Inorganic polyphosphates metabolism
1. Polyphosphate utilization  GDP dependent (PPK50_B)
   47 GDP + Polyphosphate 50 -> 47 GTP + Inorganic triphosphate  (cytosol)
   Genes: k141_151_88
2. Polyphosphate kinase  PolyP synthesis (PPK50r)
   47 ATP + Inorganic triphosphate <-> 47 ADP + Polyphosphate 50  (cytosol)
   Genes: k141_151_88

CoA Biosynthesis
1. 4'-Phosphopantothenate:L-cysteine ligase (PPNCL3), EC 6.3.2.5
   D-4'-Phosphopantothenate + ATP + L-Cysteine -> N-((R)-4-Phosphopantothenoyl)-L-cysteine + AMP + H+ + Diphosphate  (cytosol)
   Genes: k141_183_6

Amino acid metabolism: Proline and Arginine metabolism
1. Prolyl 4-hydroxylase (PROAKGOX1), EC 1.14.11.2
   2-Oxoglutarate + O2 + L-Proline -> Trans 4 Hydroxy L proline + CO2 + Succinate  (cytosol)

Translation
1. Pseudouridylate synthase (PSUDS)
   Alpha-D-Ribose 5-phosphate + Uracil -> H2O + Pseudouridine 5 phosphate  (cytosol)
   Genes: k141_116_34

ROS Detoxification
1. Superoxide dismutase (SPODM), EC 1.15.1.1
   2 H+ + 2 Superoxide anion -> Hydrogen peroxide + O2  (cytosol)
   Genes: k141_176_3

Glycogen and sucrose metabolism
1. Sucrose phosphate synthase (SPS), EC 2.4.1.14
   D-Fructose 6-phosphate + UDPglucose -> H+ + Sucrose 6-phosphate + UDP  (cytosol)
   Genes: k141_171_43
2. Sucrose-phosphate phosphatase (SPP), EC 3.1.3.24
   H2O + Sucrose 6-phosphate -> Phosphate + Sucrose  (cytosol)

FUM transport
1. Succinate:fumarate antiporter (SUCFUMt)
   Fumarate [extracellular space] + Succinate [cytosol] <-> Fumarate [cytosol] + Succinate [extracellular space]
   Genes: k141_8_24

Thiamin Biosynthesis
1. THZSN
   L-Cysteine + 1-deoxy-D-xylulose + L-Tyrosine -> 4-Hydroxy-benzyl alcohol + 4-Methyl-5-(2-hydroxyethyl)-thiazole + CO2 + H2O + 2 H+ + Ammonium + Pyruvate  (cytosol)
   Genes: k141_176_11

Tryptophan metabolism
1. Tryptophan transaminase (TRPTA), EC 2.6.1.27
   2-Oxoglutarate + L-Tryptophan <-> L-Glutamate + Indolepyruvate  (cytosol)
   Genes: k141_3_2

Aminosugar metabolism
1. UDP-N-acetyl-D-glucosamine 2-epimerase (Hydrolysis) (UAG2EMA), EC 3.2.1.183, 5.1.3.14, 5.1.3.7
   H2O + UDP-N-acetyl-D-glucosamine <-> N-Acetyl-D-mannosamine + H+ + UDP  (cytosol)
   Genes: k141_171_37 or k141_86_49
2. UDP-N-acetylglucosamine 4-epimerase (UAG4Ei), EC 5.1.3.2, 5.1.3.7
   UDP-N-acetyl-D-glucosamine <-> UDP-N-acetyl-D-galactosamine  (cytosol)
   Genes: k141_171_37 or k141_49_40